Alternate Carbon Metabolism in an organism or community that the file does not name
Subsystem of Model Exported from COBRA Toolbox (ZenglerLab/Thauera), a genome-scale metabolic model of an organism or community that the file does not name. It holds 153 reactions and 103 genes.

1. Arabinose-5-phosphate isomerase (A5PISO), EC 5.3.1.13
   D-Ribulose 5-phosphate <=> D-Arabinose 5-phosphate  (unknownCompartment1)
   Genes: TMZ1T_RS04295

2. Phosphomannomutase (PMANM), EC 5.4.2.8
   D-Mannose 1-phosphate <=> D-Mannose 6-phosphate  (unknownCompartment1)
   Genes: TMZ1T_RS05900

3. Mannose-6-phosphate isomerase (MAN6PI), EC 5.3.1.8
   D-Mannose 6-phosphate <=> D-Fructose 6-phosphate  (unknownCompartment1)
   Genes: TMZ1T_RS10570

4. Sorbitol-6-phosphate dehydrogenase (SBTPD), EC 1.1.1.140
   Nicotinamide adenine dinucleotide + D-Sorbitol 6-phosphate <=> H+ + D-Fructose 6-phosphate + Nicotinamide adenine dinucleotide - reduced  (unknownCompartment1)

5. Allulose 6-phosphate epimerase (ALLULPE), EC 5.1.3, 5.1.3.-
   Allulose 6-phosphate <=> D-Fructose 6-phosphate  (unknownCompartment1)

6. UDPglucose 4-epimerase (UDPG4E), EC 5.1.3.2
   UDPglucose <=> UDPgalactose  (unknownCompartment1)
   Genes: TMZ1T_RS15955

7. UDPglucose--hexose-1-phosphate uridylyltransferase (UGLT), EC 2.7.7.12
   UDPglucose + Alpha-D-Galactose 1-phosphate <=> UDPgalactose + D-Glucose 1-phosphate  (unknownCompartment1)

8. Maltodextrin phosphorylase (maltohexaose) (MLTP2), EC 2.4.1.1
   Phosphate + Maltohexaose <=> D-Glucose 1-phosphate + Maltopentaose  (unknownCompartment1)

9. Maltodextrin phosphorylase (maltoheptaose) (MLTP3), EC 2.4.1.1
   Phosphate + Maltoheptaose <=> D-Glucose 1-phosphate + Maltohexaose  (unknownCompartment1)

10. Maltodextrin phosphorylase (maltopentaose) (MLTP1), EC 2.4.1.1
   Phosphate + Maltopentaose <=> D-Glucose 1-phosphate + Maltotetraose  (unknownCompartment1)

11. Maltodextrin glucosidase (maltohexaose) (MLTG4), EC 3.2.1.20
   Maltohexaose + H2O => D-Glucose + Maltopentaose  (unknownCompartment1)
   Genes: TMZ1T_RS10180

12. D-glucose O-acetyltransferase (GLCATr), EC 2.3.1.79
   Acetyl-CoA + D-Glucose <=> 6-Acetyl-D-glucose + Coenzyme A  (unknownCompartment1)

13. Maltodextrin glucosidase (maltopentaose) (MLTG3), EC 3.2.1.20, 3.2.1.74
   Maltopentaose + H2O => D-Glucose + Maltotetraose  (unknownCompartment1)
   Genes: TMZ1T_RS10180

14. Trehalose-6-phosphate hydrolase (TRE6PH), EC 3.2.1.122, 3.2.1.93
   H2O + Alpha,alpha'-Trehalose 6-phosphate => D-Glucose + D-Glucose 6-phosphate  (unknownCompartment1)

15. Myo Inositol 1 phosphate synthase (MI1PS), EC 5.5.1.4
   D-Glucose 6-phosphate => 1D-myo-Inositol 1-phosphate  (unknownCompartment1)

16. Galactitol-1-phosphate dehydrogenase (GLTPD), EC 1.1.1.251, 1.1.1.
   Nicotinamide adenine dinucleotide + Galactitol 1-phosphate <=> H+ + D-Tagatose 6-phosphate + Nicotinamide adenine dinucleotide - reduced  (unknownCompartment1)

17. Phosphofructokinase (PFK_2), EC 2.7.1.11, 2.7.1.144, 2.7.1.56
   D-Tagatose 6-phosphate + ATP => H+ + ADP + D-Tagatose 1,6-biphosphate  (unknownCompartment1)
   Genes: TMZ1T_RS15455

18. Tagatose-bisphosphate aldolase (TGBPA), EC 4.1.2.40
   D-Tagatose 1,6-biphosphate <=> Dihydroxyacetone phosphate + Glyceraldehyde 3-phosphate  (unknownCompartment1)

19. Glycerol-3-phosphate dehydrogenase (NADP) (G3PD2), EC 1.1.1.94
   Glycerol 3-phosphate + Nicotinamide adenine dinucleotide phosphate <=> H+ + Dihydroxyacetone phosphate + Nicotinamide adenine dinucleotide phosphate - reduced  (unknownCompartment1)
   Genes: TMZ1T_RS07580

20. L-fuculose 1-phosphate aldolase (FCLPA), EC 4.1.2.17
   L-Fuculose 1-phosphate <=> Dihydroxyacetone phosphate + L-Lactaldehyde  (unknownCompartment1)
   Genes: TMZ1T_RS15870

21. Lactaldehyde dehydrogenase (LCADi), EC 1.2.1.22
   Nicotinamide adenine dinucleotide + L-Lactaldehyde + H2O => 2 H+ + L-Lactate + Nicotinamide adenine dinucleotide - reduced  (unknownCompartment1)
   Genes: TMZ1T_RS14245 or TMZ1T_RS13680 or TMZ1T_RS19580

22. Lacaldehyde reductase (S-propane-1,2-diol forming) (LCARSyi)
   H+ + L-Lactaldehyde + Nicotinamide adenine dinucleotide phosphate - reduced => Nicotinamide adenine dinucleotide phosphate + (S)-Propane-1,2-diol  (unknownCompartment1)

23. Lacaldehyde reductase (S-propane-1,2-diol forming) (LCARS), EC 1.1.1.77
   H+ + L-Lactaldehyde + Nicotinamide adenine dinucleotide - reduced <=> Nicotinamide adenine dinucleotide + (S)-Propane-1,2-diol  (unknownCompartment1)

24. ArsJ-associated glyceraldehyde-3-phosphate dehydrogenase (AAGDPD)
   Arsenate + Nicotinamide adenine dinucleotide + Glyceraldehyde 3-phosphate <=> Nicotinamide adenine dinucleotide - reduced + 1-Arseno-3-phosphoglycerate  (unknownCompartment1)
   Genes: TMZ1T_RS09165

25. Phosphoglycolate phosphatase (PGLYCP), EC 3.1.3.18
   2-Phosphoglycolate + H2O => Glycolate + Phosphate  (unknownCompartment1)
   Genes: TMZ1T_RS04525

26. Glycolate oxidase (GLYCTO2)
   Glycolate + Ubiquinone-8 => Glyoxylate + Ubiquinol-8  (unknownCompartment1)
   Genes: TMZ1T_RS08085 and TMZ1T_RS08090 and TMZ1T_RS08095

27. Glycolate oxidase (GLYCTO3)
   Glycolate + Menaquinone 8 => Glyoxylate + Menaquinol 8  (unknownCompartment1)
   Genes: TMZ1T_RS08085 and TMZ1T_RS08090 and TMZ1T_RS08095

28. Glycolate oxidase (GLYCTO4)
   Glycolate + 2-Demethylmenaquinone 8 => Glyoxylate + 2-Demethylmenaquinol 8  (unknownCompartment1)
   Genes: TMZ1T_RS08085 and TMZ1T_RS08090 and TMZ1T_RS08095

29. N-acetyl-D-mannosamine kinase (AMANK), EC 2.7.1.60
   ATP + N-Acetyl-D-mannosamine => H+ + ADP + N-Acetyl-D-mannosamine 6-phosphate  (unknownCompartment1)
   Genes: TMZ1T_RS03430

30. N-acetylmannosamine 6-phosphate epimerase (AMANAPEr), EC 5.1.3.9
   N-Acetyl-D-mannosamine 6-phosphate <=> N-Acetyl-D-glucosamine 6-phosphate  (unknownCompartment1)

31. Phosphoacetylglucosamine mutase (ACGAMPM), EC 5.4.2.3
   N-Acetyl-D-glucosamine 6-phosphate <=> N-Acetyl-D-glucosamine 1-phosphate  (unknownCompartment1)

32. 2-hydroxy-6-ketonona-2,4-dienedioic acid hydrolase (HKNDDH), EC 3.7.1.14
   H2O + 2-Hydroxy-6-oxonona-2,4-diene-1,9-dioate => H+ + Succinate + 2-Oxopent-4-enoate  (unknownCompartment1)
   Genes: TMZ1T_RS14885

33. 2-oxopent-4-enoate hydratase (OP4ENH), EC 4.2.1.80
   H2O + 2-Oxopent-4-enoate => 4-Hydroxy-2-oxopentanoate  (unknownCompartment1)

34. 4-hydroxy-2-oxopentanoate aldolase (HOPNTAL), EC 4.1.2, 4.1.2.n4, 4.1.3.39
   4-Hydroxy-2-oxopentanoate => Pyruvate + Acetaldehyde  (unknownCompartment1)
   Genes: TMZ1T_RS10310 or TMZ1T_RS14860

35. Aldehyde dehydrogenase (acetaldehyde, NADP) (ALDD2y), EC 1.2.1.-, 1.2.1.4, 1.2.1.5
   Nicotinamide adenine dinucleotide phosphate + H2O + Acetaldehyde => 2 H+ + Acetate + Nicotinamide adenine dinucleotide phosphate - reduced  (unknownCompartment1)
   Genes: TMZ1T_RS13680

36. Aldehyde dehydrogenase (acetaldehyde, NAD) (ALDD2x_copy1), EC 1.2.1.3, 1.2.1.5
   Nicotinamide adenine dinucleotide + H2O + Acetaldehyde => 2 H+ + Acetate + Nicotinamide adenine dinucleotide - reduced  (unknownCompartment1)

37. Aldehyde dehydrogenase (acetaldehyde, NAD) (ALDD2x), EC 1.2.1.3, 1.2.1.5
   Nicotinamide adenine dinucleotide + H2O + Acetaldehyde => 2 H+ + Acetate + Nicotinamide adenine dinucleotide - reduced  (unknownCompartment1)
   Genes: TMZ1T_RS14245 or TMZ1T_RS13680 or TMZ1T_RS03730 or TMZ1T_RS19580

38. Alcohol dehydrogenase (ethanol, NADP) (ALCD2y), EC 1.1.1.1, 1.1.1.184, 1.1.1.2
   Ethanol + Nicotinamide adenine dinucleotide phosphate <=> H+ + Nicotinamide adenine dinucleotide phosphate - reduced + Acetaldehyde  (unknownCompartment1)
   Genes: TMZ1T_RS09200

39. 2-dehydro-3-deoxy-D-arabinonate Aldolase (2DDARAA)
   2-dehydro-3-deoxy-D-arabinonate <=> Pyruvate + Glycolaldehyde  (unknownCompartment1)

40. Pyruvate,phosphate dikinase (PPDK), EC 2.7.9.1
   Phosphate + ATP + Pyruvate => Phosphoenolpyruvate + H+ + Diphosphate + AMP  (unknownCompartment1)
   Genes: TMZ1T_RS00890

41. Dihydroxyacetone phosphotransferase (DHAPT), EC 2.7.1.121
   Phosphoenolpyruvate + Dihydroxyacetone => Dihydroxyacetone phosphate + Pyruvate  (unknownCompartment1)

42. B alanine pyruvate aminotransferase (APATr), EC 2.6.1.18
   Beta-Alanine + Pyruvate <=> Malonate semialdehyde + L-Alanine  (unknownCompartment1)

43. G glutamyltransferase (GTMLT), EC 2.3.2.2
   Reduced glutathione + L-Alanine => Cys Gly + 5 L Glutamyl L alanine  (unknownCompartment1)
   Genes: TMZ1T_RS17460

44. Propanoyl-CoA: succinate CoA-transferase (PPCSCT), EC 2.8.3.1
   Propanoyl-CoA + Succinate => Propionate (n-C3:0) + Succinyl-CoA  (unknownCompartment1)
   Genes: TMZ1T_RS02660 or TMZ1T_RS11835

45. Acetate-CoA ligase (ADP-forming) (ACCOAL), EC 6.2.1.13
   ATP + Propionate (n-C3:0) + Coenzyme A => ADP + Phosphate + Propanoyl-CoA  (unknownCompartment1)
   Genes: TMZ1T_RS06940 or TMZ1T_RS12655

46. Phosphate acetyltransferase (PTA2), EC 2.3.1.222, 2.3.1.8
   Phosphate + Propanoyl-CoA => Propanoyl phosphate + Coenzyme A  (unknownCompartment1)
   Genes: TMZ1T_RS17450

47. Propionate kinase (PPAKr), EC 2.7.2.15
   Propanoyl phosphate + ADP <=> ATP + Propionate (n-C3:0)  (unknownCompartment1)
   Genes: TMZ1T_RS17455

48. 2-methylcitrate synthase (MCITS), EC 2.3.3.5
   Propanoyl-CoA + H2O + Oxaloacetate => H+ + 2-Methylcitrate + Coenzyme A  (unknownCompartment1)

49. 2-methylcitrate dehydratase (MCITD), EC 4.2.1.79
   2-Methylcitrate => Cis-2-Methylaconitate + H2O  (unknownCompartment1)

50. 2-methylisocitrate dehydratase (MICITDr), EC 4.2.1.99
   Cis-2-Methylaconitate + H2O <=> Methylisocitrate  (unknownCompartment1)
   Genes: TMZ1T_RS09955

51. Propanoyl-CoA:NADP+ 2-oxidoreductase (PCNO), EC 1.3.1.-, 1.3.1.84
   Propanoyl-CoA + Nicotinamide adenine dinucleotide phosphate <=> H+ + Nicotinamide adenine dinucleotide phosphate - reduced + Propenoyl-CoA  (unknownCompartment1)
   Genes: TMZ1T_RS05790 or TMZ1T_RS07965

52. Propionyl-CoA carboxylase (PPCOAC), EC 6.4.1.3
   ATP + Propanoyl-CoA + Bicarbonate => H+ + ADP + Phosphate + (S)-Methylmalonyl-CoA  (unknownCompartment1)
   Genes: TMZ1T_RS16845 and TMZ1T_RS16850

53. Methylmalonyl-CoA decarboxylase (MMCD), EC 4.1.1.41, 4.1.1.9
   H+ + (S)-Methylmalonyl-CoA => Propanoyl-CoA + CO2  (unknownCompartment1)

54. Methylmalonyl-CoA epimerase (MME), EC 5.1.99.1
   (R)-Methylmalonyl-CoA <=> (S)-Methylmalonyl-CoA  (unknownCompartment1)
   Genes: TMZ1T_RS16210

55. Methylmalonyl-CoA mutase (MMM)
   Succinyl-CoA => (S)-Methylmalonyl-CoA  (unknownCompartment1)
   Genes: TMZ1T_RS16275 or TMZ1T_RS16860

56. Methylmalonyl-CoA mutase (MMM2), EC 5.4.99.2
   Succinyl-CoA => (R)-Methylmalonyl-CoA  (unknownCompartment1)
   Genes: TMZ1T_RS16860

57. 3-oxoacid CoA-transferase (Succinyl-CoA: acetoacetate) (OCOAT1), EC 2.8.3.5
   Acetoacetate + Succinyl-CoA <=> Acetoacetyl-CoA + Succinate  (unknownCompartment1)
   Genes: TMZ1T_RS18165

58. 3-oxoacid CoA-transferase (Succinyl-CoA: 3-methylbutanoate) (OCOAT2r)
   Succinyl-CoA + 3-Methylbutanoic acid <=> Succinate + Isovaleryl-CoA  (unknownCompartment1)
   Genes: TMZ1T_RS18165

59. Succinyl-coA reductase (NADPH) (SSCOARy), EC 1.2.1.76
   H+ + Nicotinamide adenine dinucleotide phosphate - reduced + Succinyl-CoA <=> Nicotinamide adenine dinucleotide phosphate + Coenzyme A + Succinic semialdehyde  (unknownCompartment1)
   Genes: TMZ1T_RS02060

60. 2-hydroxy-6-ketononotrienedioate hydrolase (HKNTDH), EC 3.7.1.14
   2-hydroxy-6-ketononatrienedioate + H2O => H+ + Fumarate + 2-Oxopent-4-enoate  (unknownCompartment1)
   Genes: TMZ1T_RS14885

61. Malate decarboxylating oxidoreductase (decarboxylating) (MALDDH), EC 1.1.1.83
   Nicotinamide adenine dinucleotide + D-Malate => Pyruvate + Nicotinamide adenine dinucleotide - reduced + CO2  (unknownCompartment1)

62. Aldehyde dehydrogenase (propanal, NADP) (ALDD3y)
   Nicotinamide adenine dinucleotide phosphate + H2O + Propanal => 2 H+ + Propionate (n-C3:0) + Nicotinamide adenine dinucleotide phosphate - reduced  (unknownCompartment1)
   Genes: TMZ1T_RS13680

63. D(-)-tartrate dehydratase (DTARTD), EC 4.2.1.81
   D-tartrate => H2O + Oxaloacetate  (unknownCompartment1)

64. Phosphoenolpyruvate carboxykinase (GTP) (PEPCK_re), EC 4.1.1.32
   Oxaloacetate + GTP => Phosphoenolpyruvate + GDP + CO2  (unknownCompartment1)
   Genes: TMZ1T_RS05340

65. 3,5-cyclic-nucleotide phosphodiesterase (CDGUNPD)
   Cyclic diguanosine monophosphate + H2O => H+ + 5-Phosphoguanylyl(3->5)guanosine  (unknownCompartment1)
   Genes: TMZ1T_RS19440 or TMZ1T_RS12620 or TMZ1T_RS09130 or TMZ1T_RS02820 or TMZ1T_RS06800 or TMZ1T_RS05980 or TMZ1T_RS19185

66. Formyl-CoA Transferase (FORCT), EC 2.8.3.16
   Oxalate + Formyl-CoA(4-) <=> Oxalyl-CoA + Formate  (unknownCompartment1)

67. Aldehyde dehydrogenase (phenylacetaldehyde, NAD) (ALDD19xr), EC 1.2.1.39, 1.2.1.5
   Nicotinamide adenine dinucleotide + Phenylacetaldehyde + H2O <=> 2 H+ + Phenylacetic acid + Nicotinamide adenine dinucleotide - reduced  (unknownCompartment1)
   Genes: TMZ1T_RS06590

68. Phenylacetate-CoA ligase (PACCOAL), EC 6.2.1.30
   Phenylacetic acid + ATP + Coenzyme A => Phenylacetyl-CoA + Diphosphate + AMP  (unknownCompartment1)
   Genes: TMZ1T_RS07425 or TMZ1T_RS14155

69. Ring 1,2-phenylacetyl-CoA epoxidase (NADPH) (PACCOAE)
   H+ + Phenylacetyl-CoA + O2 + Nicotinamide adenine dinucleotide phosphate - reduced => Nicotinamide adenine dinucleotide phosphate + H2O + Ring 1,2-epoxyphenylacetyl-CoA  (unknownCompartment1)
   Genes: TMZ1T_RS07390 and TMZ1T_RS07395 and TMZ1T_RS07400 and TMZ1T_RS07405 and TMZ1T_RS07410

70. Ring 1,2-epoxyphenylacetyl-CoA isomerase (oxepin-CoA forming) (REPHACCOAI)
   Ring 1,2-epoxyphenylacetyl-CoA <=> 2-oxepin-2(3H)-ylideneacetyl-CoA  (unknownCompartment1)
   Genes: TMZ1T_RS07440

71. Oxepin-CoA hydrolase/ 3-oxo-5,6-dehydrosuberyl-CoA semialdehyde dehydrogenase (NADP+) (OXCOAHDH)
   Nicotinamide adenine dinucleotide phosphate + 2 H2O + 2-oxepin-2(3H)-ylideneacetyl-CoA => 2 H+ + 3-oxo-5,6-dehydrosuberyl-CoA + Nicotinamide adenine dinucleotide phosphate - reduced  (unknownCompartment1)

72. 3-oxo-5,6-dehydrosuberyl-CoA thiolase (OXDHCOAT), EC 2.3.1.223
   3-oxo-5,6-dehydrosuberyl-CoA + Coenzyme A => Acetyl-CoA + 2,3-dehydroadipyl-CoA  (unknownCompartment1)
   Genes: TMZ1T_RS01970 or TMZ1T_RS03565 or TMZ1T_RS03930 or TMZ1T_RS03950 or TMZ1T_RS07420 or TMZ1T_RS11855 or (TMZ1T_RS12690 and TMZ1T_RS00390)

73. 2,3-dehydroadipyl-CoA hydratase (DHACOAH), EC 4.2.1.17
   H2O + 2,3-dehydroadipyl-CoA <=> (3S)-3-Hydroxyadipyl-CoA  (unknownCompartment1)

74. 3-hydroxyadipyl-CoA dehydrogenase (NAD+) (HADPCOADH3), EC 1.1.1.157, 1.1.1.35
   Nicotinamide adenine dinucleotide + (3S)-3-Hydroxyadipyl-CoA <=> H+ + 3-Oxoadipyl-CoA + Nicotinamide adenine dinucleotide - reduced  (unknownCompartment1)
   Genes: TMZ1T_RS03935 or TMZ1T_RS03945

75. 3-oxoadipyl-CoA thiolase (3OXCOAT), EC 2.3.1.16, 2.3.1.174
   3-Oxoadipyl-CoA + Coenzyme A => Acetyl-CoA + Succinyl-CoA  (unknownCompartment1)
   Genes: TMZ1T_RS07420

76. Acetyl-CoA:acetoacetyl-CoA transferase (ACACCT), EC 2.8.3.8, 2.8.3.9
   Acetyl-CoA + Acetoacetate => Acetate + Acetoacetyl-CoA  (unknownCompartment1)
   Genes: TMZ1T_RS08195

77. Acetyl-CoA:butyrate-CoA transferase (BUTCT), EC 2.8.3.8
   Acetyl-CoA + Butyrate (n-C4:0) => Acetate + Butanoyl-CoA  (unknownCompartment1)

78. Isobutyryl-CoA mutase (IBTMr), EC 5.4.99.13
   Butanoyl-CoA <=> Isobutyryl-CoA  (unknownCompartment1)
   Genes: TMZ1T_RS16275

79. Butyryl-coA reductase (NADH) (BTCOARx), EC 1.2.1.10, 1.2.1.57, 1.2.1.87
   H+ + Butanoyl-CoA + Nicotinamide adenine dinucleotide - reduced <=> Butanal + Nicotinamide adenine dinucleotide + Coenzyme A  (unknownCompartment1)
   Genes: TMZ1T_RS14865 or TMZ1T_RS10305

80. Aldehyde dehydrogenase (butanal, NAD) (ALDD4)
   Butanal + Nicotinamide adenine dinucleotide + H2O => 2 H+ + Butyrate (n-C4:0) + Nicotinamide adenine dinucleotide - reduced  (unknownCompartment1)
   Genes: TMZ1T_RS14245

81. Maltose O-acetyltransferase (MALTATr), EC 2.3.1.79
   Acetyl-CoA + Maltose <=> Acetyl-maltose + Coenzyme A  (unknownCompartment1)

82. Acetyl-CoA:hexanoate-CoA transferase (HXCT), EC 2.8.3.8
   Acetyl-CoA + Hexanoate (n-C6:0) => Acetate + Hexanoyl-CoA (n-C6:0CoA)  (unknownCompartment1)
   Genes: TMZ1T_RS02660 or TMZ1T_RS11835

83. Acetyl CoA C acyltransferase dodecanoyl CoA (ACACT6r_1)
   Acetyl-CoA + Dodecanoyl CoA n <=> 3-Oxotetradecanoyl-CoA + Coenzyme A  (unknownCompartment1)
   Genes: TMZ1T_RS03950

84. Phenylacetyl-CoA thioesterase (PACOAT)
   Phenylacetyl-CoA + H2O => H+ + Phenylacetic acid + Coenzyme A  (unknownCompartment1)

85. Oxidoreductase (PGLYLCOAO)
   Phenylacetyl-CoA + H2O + Quinol <=> 2 H+ + Phenylglyoxylyl-CoA + Quinone  (unknownCompartment1)
   Genes: TMZ1T_RS00935 or TMZ1T_RS14115

86. Glycerol-2-phosphate phosphatase (G2PP), EC 3.1.3.19
   Glycerol 2-phosphate + H2O => Phosphate + Glycerol  (unknownCompartment1)

87. Glycerol kinase (GLYK), EC 2.7.1.30
   ATP + Glycerol => H+ + Glycerol 3-phosphate + ADP  (unknownCompartment1)
   Genes: TMZ1T_RS06080

88. Alcohol dehydrogenase (glycerol) (ALCD19), EC 1.1.1.21, 1.1.1.72
   H+ + D-Glyceraldehyde + Nicotinamide adenine dinucleotide - reduced <=> Nicotinamide adenine dinucleotide + Glycerol  (unknownCompartment1)
   Genes: TMZ1T_RS11360

89. Alcohol dehydrogenase glycerol NADP (ALCD19y), EC 1.1.1.2, 1.1.1.21, 1.1.1.372
   H+ + D-Glyceraldehyde + Nicotinamide adenine dinucleotide phosphate - reduced <=> Nicotinamide adenine dinucleotide phosphate + Glycerol  (unknownCompartment1)
   Genes: TMZ1T_RS08140

90. D-xylonate dehydratase (DXYLTD)
   D-Xylonate <=> H2O + 2-dehydro-3-deoxy-D-arabinonate  (unknownCompartment1)

91. 2-hydroxyethyldisulfide reductase (2HESR)
   2 Reduced glutathione + 2-hydroxyethyldisulfide => 2 Mercaptoethanol + Oxidized glutathione  (unknownCompartment1)
   Genes: TMZ1T_RS06620

92. Hydroxyphenylacetyl-CoA thioesterase (HPACOAT)
   3,4-dihydroxyphenylacetyl-CoA + H2O => H+ + 3-4-Dihydroxyphenylacetate + Coenzyme A  (unknownCompartment1)
   Genes: TMZ1T_RS07430

93. 3 4 dihydroxyphenylacetate 2 3 dioxygenase (DHPDO), EC 1.13.11.15
   O2 + 3-4-Dihydroxyphenylacetate => H+ + 2-Hydroxy-5-carboxymethylmuconate-Semialdehyde  (unknownCompartment1)

94. 3-phosphohydroxypyruvate phosphatase (HPYRP)
   H2O + 3-Phosphohydroxypyruvate => Phosphate + Hydroxypyruvate  (unknownCompartment1)

95. Hydroxypyruvate reductase (NADPH) (HPYRRy), EC 1.1.1, 1.1.1.79, 1.1.1.81
   H+ + Hydroxypyruvate + Nicotinamide adenine dinucleotide phosphate - reduced => Nicotinamide adenine dinucleotide phosphate + (R)-Glycerate  (unknownCompartment1)

96. Tartronate semialdehyde reductase (TRSARr), EC 1.1.1, 1.1.1.60
   H+ + 2-Hydroxy-3-oxopropanoate + Nicotinamide adenine dinucleotide - reduced <=> Nicotinamide adenine dinucleotide + (R)-Glycerate  (unknownCompartment1)
   Genes: TMZ1T_RS06355 or TMZ1T_RS15875 or TMZ1T_RS15880

97. Hydroxypyruvate reductase (NADH) (HPYRRx), EC 1.1.1.26, 1.1.1.29, 1.1.1.81
   H+ + Hydroxypyruvate + Nicotinamide adenine dinucleotide - reduced => Nicotinamide adenine dinucleotide + (R)-Glycerate  (unknownCompartment1)

98. Hydroxypyruvate isomerase (HPYRI), EC 5.3.1.22
   Hydroxypyruvate <=> 2-Hydroxy-3-oxopropanoate  (unknownCompartment1)
   Genes: TMZ1T_RS06360

99. L(+)-tartrate dehydratase (TARTD), EC 4.2.1.32
   L-tartrate => H2O + Oxaloacetate  (unknownCompartment1)
   Genes: TMZ1T_RS12660

100. Trehalose-phosphatase (TRE6PP), EC 3.1.3.12
   H2O + Alpha,alpha'-Trehalose 6-phosphate => Phosphate + Trehalose  (unknownCompartment1)
   Genes: TMZ1T_RS17455

101. 5-Oxoproline amidohydrolase (ATP-hydrolysing) (ir) (OPAH), EC 3.5.2.9
   ATP + 2 H2O + 5-Oxoproline => H+ + ADP + Phosphate + L-Glutamate  (unknownCompartment1)
   Genes: TMZ1T_RS02510 and TMZ1T_RS02515

102. Alcohol dehydrogenase (butanol) NADP depnedent (ALCD4y), EC 1.1.1, 1.1.1.-, 1.1.1.1
   Nicotinamide adenine dinucleotide phosphate + Butanol => H+ + Butanal + Nicotinamide adenine dinucleotide phosphate - reduced  (unknownCompartment1)
   Genes: TMZ1T_RS09200

103. 3-(3-hydroxy-phenyl)propionate hydroxylase (3HPPPNH), EC 1.14.13.127
   H+ + O2 + 3-(3-hydroxy-phenyl)propionate + Nicotinamide adenine dinucleotide - reduced <=> 3-(2,3-Dihydroxyphenyl)propanoate + Nicotinamide adenine dinucleotide + H2O  (unknownCompartment1)
   Genes: TMZ1T_RS04145

104. Methylmalonate-semialdehyde dehydrogenase (propanol) (MMSAD2), EC 1.2.1.87
   Nicotinamide adenine dinucleotide + Propanal + Coenzyme A => H+ + Propanoyl-CoA + Nicotinamide adenine dinucleotide - reduced  (unknownCompartment1)
   Genes: TMZ1T_RS14865 or TMZ1T_RS10305

105. Maltodextrin glucosidase (maltotriose) (MLTG1), EC 3.2.1.20
   H2O + Maltotriose => Maltose + D-Glucose  (unknownCompartment1)
   Genes: TMZ1T_RS10180

106. Maltodextrin glucosidase (maltoheptaose) (MLTG5), EC 3.2.1.20
   H2O + Maltoheptaose => D-Glucose + Maltohexaose  (unknownCompartment1)
   Genes: TMZ1T_RS10180

107. UDPglucose pyrophosphohydrolase (UDPGPpp), EC 3.6.1.45, 3.6.1.8, 3.6.1.9
   H2O + UDPglucose => 2 H+ + D-Glucose 1-phosphate + UMP  (periplasm)
   Genes: TMZ1T_RS05530

108. UDP-N-acetyl-D-galactosamine pyrophosphohydrolase (periplasm) (UACGALPpp), EC 3.6.1.45
   H2O + UDP-N-acetyl-D-galactosamine => 2 H+ + N-Acetyl-D-galactosamine 1-phosphate + UMP  (periplasm)
   Genes: TMZ1T_RS05530

109. UDP-N-acetyl-D-glucosamine pyrophosphohydrolase (periplasm) (UACGAMPpp), EC 3.6.1.45
   H2O + UDP-N-acetyl-D-glucosamine => 2 H+ + N-Acetyl-D-glucosamine 1-phosphate + UMP  (periplasm)
   Genes: TMZ1T_RS05530

110. 4 hydroxyphenylacetate 3 monooxygenase FADH2 (4HOXPACMOF), EC 1.14.14.9
   Flavin adenine dinucleotide reduced + O2 + 4-Hydroxyphenylacetate => 3-4-Dihydroxyphenylacetate + H2O + Flavin adenine dinucleotide oxidized  (unknownCompartment1)
   Genes: TMZ1T_RS16750

111. N-acetylmuramate 6-phosphate hydrolase (ACM6PH), EC 4.2.1.126
   N-acetylmuramate 6-phosphate + H2O => N-Acetyl-D-glucosamine 6-phosphate + D-Lactate  (unknownCompartment1)

112. Aldehyde dehydrogenase formaldehyde NAD (ALDD1), EC 1.2.1.46
   Nicotinamide adenine dinucleotide + Formaldehyde + H2O => 2 H+ + Nicotinamide adenine dinucleotide - reduced + Formate  (unknownCompartment1)
   Genes: TMZ1T_RS14245 or TMZ1T_RS09200

113. Aldehyde dehydrogenase (indole-3-acetaldehyde, NAD) (ALDD20x), EC 1.2.1.3
   Nicotinamide adenine dinucleotide + H2O + Indole 3 acetaldehyde => 2 H+ + Nicotinamide adenine dinucleotide - reduced + Indole 3 acetate  (unknownCompartment1)

114. Aldehyde dehydrogenase propanal NAD (ALDD3)
   Nicotinamide adenine dinucleotide + H2O + Propanal => 2 H+ + Propionate (n-C3:0) + Nicotinamide adenine dinucleotide - reduced  (unknownCompartment1)
   Genes: TMZ1T_RS14245

115. Aminoacetaldehyde oxidation (ALDD31)
   Nicotinamide adenine dinucleotide + Aminoacetaldehyde + H2O => 2 H+ + Glycine + Nicotinamide adenine dinucleotide - reduced  (unknownCompartment1)
   Genes: TMZ1T_RS13680

116. CHOLINE-SULFATASE-RXN (CHOLSH), EC 3.1.6.6
   H2O + Choline sulfate => H+ + Choline + Sulfate  (unknownCompartment1)
   Genes: TMZ1T_RS15665

117. 5 carboxymethyl 2 hydroxymuconate delta isomerase (CMHMI), EC 5.3.3.10
   5-Carboxymethyl-2-hydroxymuconate => 5-Carboxy-2-oxohept-3-enedioate  (unknownCompartment1)

118. 5 carboxy 2 oxohept 3 enedioate decarboxylation (OPTCCL)
   H+ + 5-Carboxy-2-oxohept-3-enedioate => CO2 + 2-Hydroxyhepta-2-4-dienedioate  (unknownCompartment1)
   Genes: TMZ1T_RS15395

119. 2hh24dd hydratase (2HH24DDH1)
   H2O + 2-Hydroxyhepta-2-4-dienedioate => 2,4-Dihydroxyhept-2-enedioate  (unknownCompartment1)
   Genes: TMZ1T_RS14785

120. 2,4-dihydroxyhept-2-ene-1,7-dioic acid aldolase (DHEDAA), EC 4.1.2, 4.1.2.52
   2,4-Dihydroxyhept-2-enedioate => Pyruvate + Succinic semialdehyde  (unknownCompartment1)

121. Cytidine hydrolase (CYTDH), EC 3.2.2.3, 3.2.2.8
   Cytidine + H2O => D-Ribose + Cytosine  (unknownCompartment1)

122. Ribokinase (RBK), EC 2.7.1.15
   D-Ribose + ATP => H+ + Alpha-D-Ribose 5-phosphate + ADP  (unknownCompartment1)

123. Dihydroxy acid dehydratase 2 3 dihydroxy 3 methylpentanoate (DHAD3)
   (R)-2,3-Dihydroxy-3-methylpentanoate <=> H2O + R 2 Oxo 3 methylpentanoate  (unknownCompartment1)

124. Hexokinase (D-mannose:ATP) (HEX4), EC 2.7.1.1, 2.7.1.7
   ATP + D-Mannose => H+ + ADP + D-Mannose 6-phosphate  (unknownCompartment1)

125. Inositol 2-dehydrogenase (INS2D), EC 1.1.1.18
   Nicotinamide adenine dinucleotide + Myo-Inositol => H+ + Nicotinamide adenine dinucleotide - reduced + 2-Inosose  (unknownCompartment1)

126. 5-Methylcytosine aminohydrolase (MCSNAH), EC 3.5.4.1
   H+ + H2O + 5-Methylcytosine => Ammonium + Thymine  (unknownCompartment1)
   Genes: TMZ1T_RS11945

127. D Amino acid dehydrogenase D met (DAAD4)
   H+ + D-Methionine + H2O + Flavin adenine dinucleotide oxidized => Flavin adenine dinucleotide reduced + Ammonium + 2-keto-4-methylthiobutyrate  (unknownCompartment1)
   Genes: TMZ1T_RS06920 or TMZ1T_RS19345

128. 2,5-diketo-D-gluconate reductase (DKGLCNR1)
   H+ + Nicotinamide adenine dinucleotide phosphate - reduced + 2,5-diketo-D-gluconate => 2-Dehydro-L-gulonate + Nicotinamide adenine dinucleotide phosphate  (unknownCompartment1)
   Genes: TMZ1T_RS19725

129. 2-Dehydro-L-gulonate reductase to gluconate (NADH) (2DGULRGx)
   H+ + 2-Dehydro-L-gulonate + Nicotinamide adenine dinucleotide - reduced => Nicotinamide adenine dinucleotide + D-Gluconate  (unknownCompartment1)

130. 5-keto-D-gluconate 5-reductase (5DKGR)
   Nicotinamide adenine dinucleotide + D-Gluconate <=> H+ + 5-Dehydro-D-gluconate + Nicotinamide adenine dinucleotide - reduced  (unknownCompartment1)
   Genes: TMZ1T_RS19725 or TMZ1T_RS08140

131. 5-dehydro-D-gluconate reductase (5DGLCNR), EC 1.1.1, 1.1.1.69
   H+ + 5-Dehydro-D-gluconate + Nicotinamide adenine dinucleotide phosphate - reduced => D-Gluconate + Nicotinamide adenine dinucleotide phosphate  (unknownCompartment1)

132. Gluconokinase (GNK), EC 2.7.1.12
   ATP + D-Gluconate => H+ + ADP + 6-Phospho-D-gluconate  (unknownCompartment1)

133. 2-Dehydro-L-gulonate reductase to gluconate (NADPH) (2DGULRGy)
   H+ + 2-Dehydro-L-gulonate + Nicotinamide adenine dinucleotide phosphate - reduced => D-Gluconate + Nicotinamide adenine dinucleotide phosphate  (unknownCompartment1)

134. Dihydroceramide fatty acyl 2-hydroxylase (DCFA2HL)
   6 H+ + O2 + a dihydroceramide + 2 Oxidized ferredoxin => H2O + a (2R)-2-hydroxydihydroceramide + 2 Reduced ferredoxin  (unknownCompartment1)
   Genes: TMZ1T_RS09425

135. 4-hydroxy-3-methylbut-2-enyl diphosphate reductase (4H3MBER)
   5 H+ + H2O + Dimethylallyl diphosphate + 2 Oxidized ferredoxin <=> 2 Reduced ferredoxin + (E)-4-hydroxy-3-methylbut-2-en-1-yl diphosphate  (unknownCompartment1)
   Genes: TMZ1T_RS08800

136. Hydroxysqualene dehydroxylase (HDSQLDH)
   H2O + Oxidized ferredoxin + Squalene <=> Reduced ferredoxin + Hydroxysqualene  (unknownCompartment1)
   Genes: TMZ1T_RS10675

137. CDP 4 dehydro 6 deoxyglucose reductase (CDP4D6DGLCRx)
   H+ + Nicotinamide adenine dinucleotide - reduced + CDP-4-dehydro-6-deoxy-D-glucose => Nicotinamide adenine dinucleotide + H2O + CDP-4-dehydro-3-6-dideoxy-D-glucose  (unknownCompartment1)
   Genes: TMZ1T_RS18060

138. 4-hydroxy-tetrahydrodipicolinate reductase (H4THDPR)
   H+ + Nicotinamide adenine dinucleotide phosphate - reduced + (2S,4S)-4-Hydroxy-2,3,4,5-tetrahydrodipicolinate => Nicotinamide adenine dinucleotide phosphate + H2O + 2,3,4,5-Tetrahydrodipicolinate  (unknownCompartment1)
   Genes: TMZ1T_RS08540

139. 3-(methylthio)propanoate:CoA ligase (AMP-forming) (3MPCOAL)
   3 H+ + ATP + Coenzyme A + 3-(Methylthio)propanoate => Diphosphate + AMP + (Methylthio)propanoyl-CoA  (unknownCompartment1)
   Genes: TMZ1T_RS17085

140. Acetone carboxylase (ACTCBX)
   2 ATP + 3 H2O + Acetone + hydrogencarbonate => 4 H+ + 4 Phosphate + Acetoacetate + 2 AMP  (unknownCompartment1)
   Genes: TMZ1T_RS16775 and TMZ1T_RS16780 and TMZ1T_RS16785

141. Acetoacetyl-CoA:acetate CoA-transferase (AACOAT), EC 6.2.1.16
   ATP + Acetoacetate + Coenzyme A => Diphosphate + Acetoacetyl-CoA + AMP  (unknownCompartment1)
   Genes: TMZ1T_RS08195

142. UDPglucose--hexose-1-phosphate uridylyltransferase (GALKr), EC 2.7.1.6
   ATP + D-Galactose <=> H+ + ADP + Alpha-D-Galactose 1-phosphate  (unknownCompartment1)

143. Beta-fructofuranosidase (FFSD), EC 3.2.1.26
   H2O + Sucrose 6-phosphate => D-Fructose + D-Glucose 6-phosphate  (unknownCompartment1)

144. Hexokinase (D-fructose:ATP) (HEX7), EC 2.7.1.1, 2.7.1.4
   D-Fructose + ATP => H+ + ADP + D-Fructose 6-phosphate  (unknownCompartment1)

145. Phosphopentomutase 2 (deoxyribose) (PPM2), EC 5.4.2.7
   2-Deoxy-D-ribose 1-phosphate <=> 2-Deoxy-D-ribose 5-phosphate  (unknownCompartment1)

146. Deoxyribose-phosphate aldolase (DRPA), EC 4.1.2.4
   2-Deoxy-D-ribose 5-phosphate => Glyceraldehyde 3-phosphate + Acetaldehyde  (unknownCompartment1)

147. Beta Alaninamide amidohydrolase (BALAMDAH)
   H2O + Beta Alaninamide => Beta-Alanine + Ammonium  (unknownCompartment1)

148. L-gulonate reductase (GULNLR), EC 1.1.1.380
   2 Nicotinamide adenine dinucleotide + L-gulonate => 2 Nicotinamide adenine dinucleotide - reduced + D-Fructuronate  (unknownCompartment1)

149. Mannonate oxidoreductase (MANAO), EC 1.1.1.57
   Nicotinamide adenine dinucleotide + D-Mannonate <=> H+ + Nicotinamide adenine dinucleotide - reduced + D-Fructuronate  (unknownCompartment1)

150. D-mannonate hydrolyase (MNNH), EC 4.2.1.8
   D-Mannonate => H2O + 2-Dehydro-3-deoxy-D-gluconate  (unknownCompartment1)

151. 2-dehydro-3-deoxygluconokinase (DDGLK), EC 2.7.1.178, 2.7.1.45
   ATP + 2-Dehydro-3-deoxy-D-gluconate => H+ + ADP + 2-Dehydro-3-deoxy-D-gluconate 6-phosphate  (unknownCompartment1)

152. R R  butanediol dehydrogenase (BTDD_RR), EC 1.1.1.4
   Nicotinamide adenine dinucleotide + R R 2 3 Butanediol <=> H+ + Nicotinamide adenine dinucleotide - reduced + R Acetoin  (unknownCompartment1)

153. Acetoin dehydrogenase (ACTD2)
   Nicotinamide adenine dinucleotide + Coenzyme A + R Acetoin => H+ + Acetyl-CoA + Acetaldehyde + Nicotinamide adenine dinucleotide - reduced  (unknownCompartment1)